One subsystem of AGORA2 Blautia nov ERR1022340, a genome-scale metabolic model of Blautia nov ERR1022340, version 2.01: 5 reactions and 7 genes.

1. L-arabinitol:NADP oxidoreductase, EC 1.1.1.21
   L-arabinitol + NADP+ <=> L-arabinose + H+ + NADPH  (cytosol)
   Genes: ERR1022340.contigs.RAST.CDS.173

2. L-arabinose isomerase, EC 5.3.1.4
   L-arabinose <=> L-Ribulose  (cytosol)
   Genes: ERR1022340.contigs.RAST.CDS.2175

3. Lacaldehyde reductase (R-propane-1,2-diol forming), NADPH, EC 1.1.1.21
   H+ + (R)-lactaldehyde + NADPH <=> (R)-propane-1,2-diol + NADP+  (cytosol)
   Genes: ERR1022340.contigs.RAST.CDS.2509

4. L-ribulose-phosphate 4-epimerase, EC 5.1.3.4
   L-Ribulose 5-phosphate <=> D-xylulose 5-phosphate(2-)  (cytosol)
   Genes: ERR1022340.contigs.RAST.CDS.2543 or ERR1022340.contigs.RAST.CDS.2173 or ERR1022340.contigs.RAST.CDS.248

5. Rhamnulokinase, EC 2.7.1.5
   ATP + L-xylulose <=> ADP + H+ + L-Xylulose 1-phosphate  (cytosol)
   Genes: ERR1022340.contigs.RAST.CDS.2544

Subsystem: Pentose and glucuronate interconversions